Glycine and Serine Metabolism in an organism or community that the file does not name
Subsystem of Automatically generated model for Zebrafish-Muscle-het - Zebrafish-Muscle-het (SimonLammmm/ad-pd-retinoid), a genome-scale metabolic model of an organism or community that the file does not name. It holds 5 reactions.
The model file names no subsystems; reactions are grouped by the subsystem or pathway that their identifiers have in BiGG, VMH, KEGG or MetaCyc, so a group may be only a fragment of its pathway.

1. sarcosine:oxygen oxidoreductase (demethylating) [cytosol] (SARCOX), EC 1.5.3.1
   H2O + O2 + Sarcosine → Hydrogen peroxide + Glycine + Formaldehyde  (cytoplasm)

2. 5,10-Methylenetetrahydrofolate:glycine hydroxymethyltransferase [cytosol] (GHMT2r), EC 2.1.2.1
   H2O + Glycine + 5,10-Methylenetetrahydrofolate ⇌ L-Serine + 5,6,7,8-Tetrahydrofolate  (cytoplasm)

3. 3-Phospho-D-glycerate:NAD+ 2-oxidoreductase [cytosol] (PGCD), EC 1.1.1.95
   NAD+ + 3-Phospho-D-glycerate → NADH + H+ + 3-Phosphohydroxypyruvate  (cytoplasm)

4. 3-Phosphoserine:2-oxoglutarate aminotransferase [cytosol] (PSERT), EC 2.6.1.52
   L-Glutamate + 3-Phosphohydroxypyruvate → 2-Oxoglutarate + O-Phospho-L-serine  (cytoplasm)

5. O-phospho-L-serine phosphohydrolase [cytosol] (PSP_L), EC 3.1.3.3
   H2O + O-Phospho-L-serine → Phosphate + L-Serine  (cytoplasm)